Phenylobacterium-zucineum (paromita98/RECONSTRUCTION-OF-GENOME-SCALE-METABOLIC-MODEL): dipicolinate biosynthesis
Organism: Phenylobacterium zucineum
3 reactions and 3 genes.

- ATP + L-Aspartate <=> ADP + 4-Phospho-L-aspartate in the cytosol. ATP:L-aspartate 4-phosphotransferase (EC 2.7.2.4), encoded by NC_011144_1_929450_928230. KEGG R00480; MetaNetX MNXR96085.
- Phosphate + NADP + L-Aspartate4-semialdehyde <=> H+ + NADPH + 4-Phospho-L-aspartate in the cytosol. L-Aspartate-4-semialdehyde:NADP+ oxidoreductase (phosphorylating) (EC 1.2.1.11), encoded by NC_011144_1_93136_92144. KEGG R02291; MetaNetX MNXR96039.
- Pyruvate + L-Aspartate4-semialdehyde => H+ + H2O + (2S,4S)-4-Hydroxy-2,3,4,5-tetrahydrodipicolinate in the cytosol. L-Aspartate-4-semialdehyde hydro-lyase (adding pyruvate and cyclizing) (EC 4.3.3.7, 4.2.1.52), encoded by NC_011144_1_2116812_2115943.

Genes: NC_011144_1_929450_928230, NC_011144_1_93136_92144, NC_011144_1_2116812_2115943